Folate Metabolism in an organism or community that the file does not name
Subsystem of SRR9219915.asm1 (Gibbons-Lab/2021_microbiome_course_data), a genome-scale metabolic model of an organism or community that the file does not name. It holds 12 reactions and 11 genes.
The model file names no subsystems; reactions are grouped by the subsystem or pathway that their identifiers have in BiGG, VMH, KEGG or MetaCyc, so a group may be only a fragment of its pathway.

- Folate + Nicotinamide adenine dinucleotide phosphate - reduced + H+ -> 7,8-Dihydrofolate + Nicotinamide adenine dinucleotide phosphate in the cytosol. Folate reductase (EC 1.5.1.3), encoded by k141_17_417.
- ATP + Formate + 5,6,7,8-Tetrahydrofolate -> 10-Formyltetrahydrofolate + ADP + Phosphate in the cytosol. Formate-tetrahydrofolate ligase (EC 6.3.4.3), encoded by k141_17_188 or k141_27_335.
- H2O + 5,10-Methenyltetrahydrofolate <-> 10-Formyltetrahydrofolate + H+ in the cytosol. Methenyltetrahydrofolate cyclohydrolase (EC 1.5.1.15, 3.5.4.9), encoded by k141_17_188 or k141_27_335.
- Glycine + Nicotinamide adenine dinucleotide + 5,6,7,8-Tetrahydrofolate -> CO2 + 5,10-Methylenetetrahydrofolate + Nicotinamide adenine dinucleotide - reduced + Ammonium in the cytosol. Glycine Cleavage System (EC 1.4.4.2, 1.8.1.4, 2.1.2.10), encoded by k141_28_8 or (k141_27_37 and k141_28_8).
- 5,10-Methylenetetrahydrofolate + Nicotinamide adenine dinucleotide phosphate <-> 5,10-Methenyltetrahydrofolate + Nicotinamide adenine dinucleotide phosphate - reduced in the cytosol. Methylenetetrahydrofolate dehydrogenase (NADP) (EC 1.5.1.5), encoded by k141_17_188 or k141_27_335.
- H2O + 5,10-Methenyltetrahydrofolate -> 10-Formyltetrahydrofolate + H+ in the cytosol. Methenyltetrahydrofolate cyclohydrolase (EC 1.5.1.15, 3.5.4.9), encoded by k141_27_335.
- H2O + 5,10-Methenyltetrahydrofolate -> 5-Formyltetrahydrofolate + H+ in the cytosol. Tetrahydrofolate aminomethyltransferase (EC 2.1.2.10), encoded by k141_27_91.
- 5-Formyltetrahydrofolate + ATP -> ADP + 5,10-Methenyltetrahydrofolate + Phosphate in the cytosol. 5 formethyltetrahydrofolate cyclo ligase (EC 6.3.3.2), encoded by k141_17_309.
- 5,10-Methylenetetrahydrofolate + Nicotinamide adenine dinucleotide -> 5,10-Methenyltetrahydrofolate + Nicotinamide adenine dinucleotide - reduced in the cytosol. Methylenetetrahydrofolate dehydrogenase  NAD (EC 1.5.1.15), encoded by k141_27_335.
- 2 H+ + 5,10-Methylenetetrahydrofolate + Nicotinamide adenine dinucleotide phosphate - reduced -> 5-Methyltetrahydrofolate + Nicotinamide adenine dinucleotide phosphate in the cytosol. 5 10 methylenetetrahydrofolatereductase  NADPH (EC 1.5.1.20), encoded by k141_27_240.
- 2 Amino 4 hydroxy 6 hydroxymethyl 7 8 dihydropteridine + ATP -> 2 Amino 4 hydroxy 6 hydroxymethyl 7 8 dihydropteridine diphosphate + AMP + H+ in the cytosol. 2-amino-4-hydroxy-6-hydroxymethyldihydropteridine diphosphokinase, encoded by k141_17_438 or k141_17_439 or k141_17_440.
- 2 Amino 4 hydroxy 6 hydroxymethyl 7 8 dihydropteridine diphosphate + 4-Aminobenzoate -> Dihydropteroate + Diphosphate in the cytosol. Dihydropteroate synthase (EC 2.5.1.15), encoded by k141_17_439.

Genes: k141_17_439, k141_17_417, k141_17_309, k141_17_188, k141_27_335, k141_28_8, k141_27_37, k141_17_438, k141_17_440, k141_27_240, k141_27_91